Pantothenate and CoA biosynthesis in Pandoraea pnomenusa
Subsystem of KBase model GCF_000767615.3, a genome-scale metabolic model of Pandoraea pnomenusa. It holds 11 reactions and 14 genes.
The model file names no subsystems; reactions are grouped by the subsystem or pathway that their identifiers have in BiGG, VMH, KEGG or MetaCyc, so a group may be only a fragment of its pathway.

- CoA + apo-ACP ⇌ Adenosine 3-5-bisphosphate + ACP in the cytosol. CoA:apo-[acyl-carrier-protein] pantetheinephosphotransferase (EC 2.7.8.-, 2.7.8.7), encoded by LV28_RS28655. KEGG R01625.
- ATP + PAN ⇌ ADP + H+ + 4-phosphopantothenate in the cytosol. ATP:pantothenate 4'-phosphotransferase (EC 2.7.1.33), encoded by LV28_RS46155. KEGG R03018.
- CTP + L-Cysteine + 4-phosphopantothenate → PPi + CMP + 2 H+ + (R)-4'-Phosphopantothenoyl-L-cysteine in the cytosol. (R)-4'-Phosphopantothenate:L-cysteine ligase (EC 6.3.2.5), encoded by LV28_RS29500. KEGG R04231.
- H+ + (R)-4'-Phosphopantothenoyl-L-cysteine → CO2 + Phosphopantetheine in the cytosol. N-[(R)-4'-Phosphopantothenoyl]-L-cysteine carboxy-lyase (EC 4.1.1.36), encoded by LV28_RS29500. KEGG R03269.
- ATP + Phosphopantetheine ⇌ PPi + Dephospho-CoA in the cytosol. ATP:pantetheine-4'-phosphate adenylyltransferase (EC 2.7.7.3), encoded by LV28_RS45710. KEGG R03035.
- ATP + Dephospho-CoA → ADP + CoA + H+ in the cytosol. ATP:dephospho-CoA 3'-phosphotransferase (EC 2.7.1.24), encoded by LV28_RS27130. KEGG R00130.
- ATP + L-Cysteine + 4-phosphopantothenate → PPi + AMP + 2 H+ + (R)-4'-Phosphopantothenoyl-L-cysteine in the cytosol. (R)-4'-Phosphopantothenate:L-cysteine ligase (EC 6.3.2.5, 6.3.2.51), encoded by LV28_RS29500. KEGG R04230.
- NADP + Pantoate ⇌ NADPH + H+ + 2-Dehydropantoate in the cytosol. (R)-Pantoate:NADP+ 2-oxidoreductase (EC 1.1.1.169), encoded by LV28_RS33665 or (LV28_RS45355 and LV28_RS40675 and LV28_RS28725 and LV28_RS25535). KEGG R02472.
- H2O + 3-Methyl-2-oxobutanoate + 5-10-Methylenetetrahydrofolate ⇌ Tetrahydrofolate + 2-Dehydropantoate in the cytosol. 5,10-Methylenetetrahydrofolate:3-methyl-2-oxobutanoate hydroxymethyltransferase (EC 2.1.2.11), encoded by LV28_RS29185. KEGG R01226.
- NADPH + H+ + ALCTT ⇌ NADP + 2,3-Dihydroxy-isovalerate in the cytosol. 2,3-Dihydroxy-3-methylbutanoate:NADP+ oxidoreductase (isomerizing) (EC 1.1.1.86), encoded by LV28_RS33665. KEGG R03051.
- 2,3-Dihydroxy-isovalerate → H2O + 3-Methyl-2-oxobutanoate in the cytosol. 2,3-Dihydroxy-3-methylbutanoate hydro-lyase (EC 4.2.1.9), encoded by LV28_RS32985 and LV28_RS42050 and LV28_RS42055. KEGG R01209.